Lactobacillus reuteri strain KLR2003 (Tjmoutinho/Lactobacillus): Reactions with no subsystem (part 2 of 2)
Organism: Limosilactobacillus reuteri
276 reactions and 193 genes.

139. CTP:D-fructose-6-phosphate 1-phosphotransferase, EC 2.7.1.11
   CTP + D-fructose-6-phosphate ⇌ H+ + CDP + D-fructose-1,6-bisphosphate  (cytosol)
   Genes: 1598_._297_._peg_._602 or 1598_._297_._peg_._878

140. D-glucose-6-phosphate aldose-ketose-isomerase, EC 5.3.1.9
   D-glucose-6-phosphate ⇌ D-fructose-6-phosphate  (cytosol)
   Genes: 1598_._297_._peg_._324

141. Maltodextrin glucosidase (maltoheptaose)
   H2O + Maltoheptaose ⇌ D-Glucose + Maltohexaose  (cytosol)
   Genes: 1598_._297_._peg_._1295

142. ATP:nucleoside-phosphate phosphotransferase, EC 2.7.4.4
   ATP + Nucleoside phosphate ⇌ ADP + NDP  (cytosol)
   Genes: 1598_._297_._peg_._1133 or 1598_._297_._peg_._860

143. myristoyl-lipoteichoic acid synthesis (n=24), unlinked, D-alanine substituted
   24 ATP + 24 D-Alanine + Myristoyllipoteichoic acid (n=24), linked, unsubstituted → 24 PPi + 24 AMP + 50 H+ + Myristoyllipoteichoic acid (n=24), linked, D-alanine substituted  (cytosol)
   Genes: 1598_._297_._peg_._1920

144. L-Serine hydro-lyase (adding homocysteine), EC 4.2.1.22
   L-Serine + Homocysteine ⇌ H2O + Cystathionine  (cytosol)
   Genes: 1598_._297_._peg_._967 or 1598_._297_._peg_._967

145. diacylglycerol kinase (n-C14:1), EC 2.7.1.107
   ATP + 1,2-Diacyl-sn-glycerol ditetradec-7-enoyl ⇌ ADP + 1,2-ditetradec-7-enoyl-sn-glycerol 3-phosphate  (cytosol)
   Genes: 1598_._297_._peg_._1607

146. CDP-diacylglycerol synthetase (n-C14:1), EC 2.7.7.41
   CTP + 1,2-ditetradec-7-enoyl-sn-glycerol 3-phosphate ⇌ PPi + H+ + CDP-1,2-ditetradec-7-enoylglycerol  (cytosol)
   Genes: 1598_._297_._peg_._639

147. O3-acetyl-L-serine:thiosulfate 2-amino-2-carboxyethyltransferase (reducing, L-cysteine-forming), EC 2.5.1.47, 2.5.1.49
   H2S2O3 + O-Acetyl-L-serine + trdrd → Acetate + H+ + Sulfite + L-Cysteine + trdox  (cytosol)
   Genes: 1598_._297_._peg_._702

148. quinone reductase, EC 1.6.5.2, 1.6.5.3
   NADH + H+ + 2-Demethylmenaquinone 8 → NAD + 2-Demethylmenaquinol 8  (cytosol)
   Genes: 1598_._297_._peg_._1248

149. rxn03185, EC 2.4.99.8
   CMP-N-acetylneuraminate + GD1a ⇌ CMP + H+ + GT1b  (cytosol)
   Genes: 1598_._297_._peg_._1138

150. rxn02687, EC 1.1.1.379, 1.2.1.-
   NAD + (R)-Mandelate ⇌ NADH + H+ + Benzoylformate  (cytosol)
   Genes: 1598_._297_._peg_._1664

151. 2-Aryl-2-methylmalonate carboxy-lyase, EC 4.1.1.76
   H+ + 2-Aryl-2-methylmalonate ⇌ CO2 + 2-Arylpropionate  (cytosol)
   Genes: 1598_._297_._peg_._1051

152. ATP:sedoheptulose 1-phosphotransferase, EC 2.7.1.3
   ATP + Volemulose ⇌ ADP + Sedoheptulose 1-phosphate  (cytosol)
   Genes: 1598_._297_._peg_._843

153. reduced-riboflavin:NAD+ oxidoreductase, EC 1.5.1.30, 1.5.1.41
   NADH + 2 H+ + Riboflavin ⇌ NAD + Reduced riboflavin  (cytosol)
   Genes: 1598_._297_._peg_._1141

154. 2-Acetolactate carboxy-lyase, EC 4.1.1.5
   H+ + ALCTT → CO2 + ACTN  (cytosol)
   Genes: 1598_._297_._peg_._345

155. NAD kinase (dTTP), EC 2.7.1.23
   NAD + TTP ⇌ NADP + H+ + dTDP  (cytosol)
   Genes: 1598_._297_._peg_._22

156. methionyl aminopeptidase
   H2O + gly-pro-L → Glycine + L-Proline  (cytosol)
   Genes: 1598_._297_._peg_._429 or 1598_._297_._peg_._1145

157. lactate oxidation, EC 1.1.2.3
   L-Lactate + Ubiquinone-8 → Pyruvate + Ubiquinol-8  (cytosol)
   Genes: 1598_._297_._peg_._234 or 1598_._297_._peg_._533 or 1598_._297_._peg_._662 or 1598_._297_._peg_._712

158. 2-Acetolactate pyruvate-lyase (carboxylating), EC 2.2.1.6
   TPP + ALCTT ⇌ Pyruvate + 2-Hydroxyethyl-ThPP  (cytosol)
   Genes: 1598_._297_._peg_._346

159. isopentadecanoyl-Diacylglycerol kinase, EC 2.7.1.107
   ATP + 1,2-Diisopentadecanoyl-sn-glycerol ⇌ ADP + 1,2-diisopentadecanoyl-sn-glycerol 3-phosphate  (cytosol)
   Genes: 1598_._297_._peg_._1607

160. isopentadecanoyl-phosphatidate cytidylyltransferase, EC 2.7.7.41
   CTP + 1,2-diisopentadecanoyl-sn-glycerol 3-phosphate ⇌ PPi + H+ + CDP-1,2-diisopentadecanoylglycerol  (cytosol)
   Genes: 1598_._297_._peg_._639

161. Biuret amidohydrolase, EC 3.5.1.84
   H2O + H+ + Biuret ⇌ CO2 + NH3 + Urea  (cytosol)
   Genes: 1598_._297_._peg_._1719 or 1598_._297_._peg_._481

162. diacylglycerol kinase (n-C18:1), EC 2.7.1.107
   ATP + 1,2-Diacyl-sn-glycerol dioctadec-11-enoyl ⇌ ADP + 1,2-dioctadec-11-enoyl-sn-glycerol 3-phosphate  (cytosol)
   Genes: 1598_._297_._peg_._1607

163. CDP-diacylglycerol synthetase (n-C18:1), EC 2.7.7.41
   CTP + 1,2-dioctadec-11-enoyl-sn-glycerol 3-phosphate ⇌ PPi + H+ + CDP-1,2-dioctadec-11-enoylglycerol  (cytosol)
   Genes: 1598_._297_._peg_._639

164. diacylglycerol kinase (n-C16:0), EC 2.7.1.107
   ATP + 1,2-Diacyl-sn-glycerol dihexadecanoyl ⇌ ADP + 1,2-dihexadecanoyl-sn-glycerol 3-phosphate  (cytosol)
   Genes: 1598_._297_._peg_._1607

165. CDP-diacylglycerol synthetase (n-C16:0), EC 2.7.7.41
   CTP + 1,2-dihexadecanoyl-sn-glycerol 3-phosphate ⇌ PPi + H+ + CDP-1,2-dihexadecanoylglycerol  (cytosol)
   Genes: 1598_._297_._peg_._639

166. isopentadecanoyl-lipoteichoic acid synthesis (n=24), unlinked, D-alanine substituted
   24 ATP + 24 D-Alanine + Isopentadecanoyllipoteichoic acid (n=24), linked, unsubstituted → 24 PPi + 24 AMP + 48 H+ + Isopentadecanoyllipoteichoic acid (n=24), linked, D-alanine substituted  (cytosol)
   Genes: 1598_._297_._peg_._1920

167. 14-methyl-trans-pentadec-2-enoyl-ACP:NAD+ oxidoreductase (A-specific), EC 1.3.1.0
   NADH + H+ + 14-methyl-trans-pentadec-2-enoyl-ACP → NAD + 14-methyl-pentadecanoyl-ACP  (cytosol)
   Genes: 1598_._297_._peg_._1545

168. Undecaprenyl-diphospho-N-acetylmuramoyl-(N-acetylglucosamine)-, EC 6.3.1.2
   ATP + NH3 + Undecaprenyl-diphospho-N-acetylmuramoyl-(N-acetylglucosamine)-L-alanyl-D-glutamyl-L-lysyl-D-alanyl-D-alanine → ADP + Phosphate + H+ + Undecaprenyl-diphospho-N-acetylmuramoyl-(N-acetylglucosamine)-L-alanyl-D-glutaminyl-L-lysyl-D-alanyl-D-alanine  (cytosol)
   Genes: 1598_._297_._peg_._1162

169. 10-methyl-trans-undec-2-enoyl-ACP:NAD+ oxidoreductase (A-specific), EC 1.3.1.0
   NADH + H+ + 10-methyl-trans-undec-2-enoyl-ACP → NAD + 10-methyl-undecanoyl-ACP  (cytosol)
   Genes: 1598_._297_._peg_._1545

170. 10-methyl-undecanoyl-ACP:malonyl-[acyl-carrier-protein] C-acyltransferase (decarboxylating), EC 2.3.1.0
   Malonyl-acyl-carrierprotein- + 10-methyl-undecanoyl-ACP → CO2 + ACP + 12-methyl-3-oxo-tridecanoyl-ACP  (cytosol)
   Genes: 1598_._297_._peg_._1551 and 1598_._297_._peg_._1555

171. 6-methyl-trans-hept-2-enoyl-ACP:NAD+ oxidoreductase (A-specific), EC 1.3.1.0
   NADH + H+ + 6-methyl-trans-hept-2-enoyl-ACP → NAD + 6-methyl-heptanoyl-ACP  (cytosol)
   Genes: 1598_._297_._peg_._1545

172. 6-methyl-heptanoyl-ACP:malonyl-[acyl-carrier-protein] C-acyltransferase (decarboxylating), EC 2.3.1.0
   Malonyl-acyl-carrierprotein- + 6-methyl-heptanoyl-ACP → CO2 + ACP + 8-methyl-3-oxo-nonanoyl-ACP  (cytosol)
   Genes: 1598_._297_._peg_._1551 and 1598_._297_._peg_._1555

173. guanylate kinase (GMP:dATP)
   H+ + dATP + GMP ⇌ GDP + dADP  (cytosol)
   Genes: 1598_._297_._peg_._1133 or 1598_._297_._peg_._860

174. rxn03282, EC 1.1.1.1
   NAD + 5beta-Cholestane-3alpha,7alpha,26-triol ⇌ NADH + H+ + 3alpha,7alpha-Dihydroxy-5beta-cholestan-26-al  (cytosol)
   Genes: 1598_._297_._peg_._1037 or 1598_._297_._peg_._729 or 1598_._297_._peg_._914

175. Isomaltose 6-alpha-D-glucanohydrolase, EC 3.2.1.10
   H2O + Brachiose → 2 D-Glucose  (cytosol)
   Genes: 1598_._297_._peg_._1295

176. RNA transcription
   → RNA transcription  (cytosol)
   Genes: 1598_._297_._peg_._1041 and 1598_._297_._peg_._1042 and 1598_._297_._peg_._1116 and 1598_._297_._peg_._142 and 1598_._297_._peg_._1448 and 1598_._297_._peg_._1495 and 1598_._297_._peg_._1496 and 1598_._297_._peg_._1601 and 1598_._297_._peg_._634

177. N-Methylhexanamide amidohydrolase, EC 3.5.1.39
   H2O + N-Methylhexanamide ⇌ Methanamine + Hexanoate  (cytosol)
   Genes: 1598_._297_._peg_._104

178. alpha-D-Hexose 1-phosphate 1,6-phosphomutase, EC 5.4.2.2
   alpha-D-Hexose 1-phosphate ⇌ alpha-D-Hexose 6-phosphate  (cytosol)
   Genes: 1598_._297_._peg_._833

179. Acetyl-CoA:maltose O-acetyltransferase, EC 2.3.1.79
   Acetyl-CoA + Maltose → CoA + Acetyl-maltose  (cytosol)
   Genes: 1598_._297_._peg_._1062

180. isotetradecanoyl-lipoteichoic acid synthesis (n=24), unlinked, D-alanine substituted
   24 ATP + 24 D-Alanine + Isotetradecanoyllipoteichoic acid (n=24), linked, unsubstituted → 24 PPi + 24 AMP + 48 H+ + Isotetradecanoyllipoteichoic acid (n=24), linked, D-alanine substituted  (cytosol)
   Genes: 1598_._297_._peg_._1920

181. aminopeptidase, EC 3.4.13.18
   H2O + Ala-Leu → L-Alanine + L-Leucine  (cytosol)
   Genes: 1598_._297_._peg_._429 or 1598_._297_._peg_._1145

182. Secondary_alcohol:NAD+ oxidoreductase, EC 1.1.1.1
   NAD + Secondary alcohol ⇌ NADH + H+ + Ketone  (cytosol)
   Genes: 1598_._297_._peg_._1037 or 1598_._297_._peg_._729 or 1598_._297_._peg_._914

183. myristoyl-lipoteichoic acid synthesis (n=24), linked, glucose substituted, EC 2.4.1.52
   24 UDP-glucose + Myristoyllipoteichoic acid (n=24), linked, unsubstituted ⇌ 24 UDP + Myristoyllipoteichoic acid (n=24), linked, glucose substituted  (cytosol)
   Genes: 1598_._297_._peg_._1298

184. Protein biosynthesis
   → Protein biosynthesis  (cytosol)
   Genes: (1598_._297_._peg_._1171 or 1598_._297_._peg_._1620) and (1598_._297_._peg_._1186 or 1598_._297_._peg_._1435) and 1598_._297_._peg_._1006 and 1598_._297_._peg_._1015 and 1598_._297_._peg_._1045 and 1598_._297_._peg_._1046 and 1598_._297_._peg_._1074 and 1598_._297_._peg_._1075 and 1598_._297_._peg_._1076 and 1598_._297_._peg_._1106 and 1598_._297_._peg_._1111 and 1598_._297_._peg_._1122 and 1598_._297_._peg_._1129 and 1598_._297_._peg_._1147 and 1598_._297_._peg_._1149 and 1598_._297_._peg_._1161 and 1598_._297_._peg_._1201 and 1598_._297_._peg_._1253 and 1598_._297_._peg_._1257 and 1598_._297_._peg_._1337 and 1598_._297_._peg_._1365 and 1598_._297_._peg_._1380 and 1598_._297_._peg_._1421 and 1598_._297_._peg_._1422 and 1598_._297_._peg_._1423 and 1598_._297_._peg_._1424 and 1598_._297_._peg_._1425 and 1598_._297_._peg_._1426 and 1598_._297_._peg_._1427 and 1598_._297_._peg_._1428 and 1598_._297_._peg_._1429 and 1598_._297_._peg_._143 and 1598_._297_._peg_._1430 and 1598_._297_._peg_._1431 and 1598_._297_._peg_._1432 and 1598_._297_._peg_._1433 and 1598_._297_._peg_._1434 and 1598_._297_._peg_._1436 and 1598_._297_._peg_._1437 and 1598_._297_._peg_._1438 and 1598_._297_._peg_._1439 and 1598_._297_._peg_._1440 and 1598_._297_._peg_._1441 and 1598_._297_._peg_._1445 and 1598_._297_._peg_._1446 and 1598_._297_._peg_._1447 and 1598_._297_._peg_._1449 and 1598_._297_._peg_._152 and 1598_._297_._peg_._154 and 1598_._297_._peg_._156 and 1598_._297_._peg_._1603 and 1598_._297_._peg_._1604 and 1598_._297_._peg_._1617 and 1598_._297_._peg_._1624 and 1598_._297_._peg_._1630 and 1598_._297_._peg_._1649 and 1598_._297_._peg_._1695 and 1598_._297_._peg_._1816 and 1598_._297_._peg_._1898 and 1598_._297_._peg_._1903 and 1598_._297_._peg_._199 and 1598_._297_._peg_._200 and 1598_._297_._peg_._2099 and 1598_._297_._peg_._2100 and 1598_._297_._peg_._330 and 1598_._297_._peg_._394 and 1598_._297_._peg_._474 and 1598_._297_._peg_._475 and 1598_._297_._peg_._486 and 1598_._297_._peg_._496 and 1598_._297_._peg_._497 and 1598_._297_._peg_._531 and 1598_._297_._peg_._644 and 1598_._297_._peg_._672 and 1598_._297_._peg_._675

185. isohexadecanoyl-Diacylglycerol kinase, EC 2.7.1.107
   ATP + 1,2-Diisohexadecanoyl-sn-glycerol ⇌ ADP + 1,2-diisohexadecanoyl-sn-glycerol 3-phosphate  (cytosol)
   Genes: 1598_._297_._peg_._1607

186. isohexadecanoyl-phosphatidate cytidylyltransferase, EC 2.7.7.41
   CTP + 1,2-diisohexadecanoyl-sn-glycerol 3-phosphate ⇌ PPi + H+ + CDP-1,2-diisohexadecanoylglycerol  (cytosol)
   Genes: 1598_._297_._peg_._639

187. palmitoyl-lipoteichoic acid synthesis (n=24), unlinked, D-alanine substituted
   24 ATP + 24 D-Alanine + Palmitoyllipoteichoic acid (n=24), linked, unsubstituted → 24 PPi + 24 AMP + 48 H+ + Palmitoyllipoteichoic acid (n=24), linked, D-alanine substituted  (cytosol)
   Genes: 1598_._297_._peg_._1920

188. isohexadecanoyl-lipoteichoic acid synthesis (n=24), unlinked, D-alanine substituted
   24 ATP + 24 D-Alanine + Isohexadecanoyllipoteichoic acid (n=24), linked, unsubstituted → 24 PPi + 24 AMP + 48 H+ + Isohexadecanoyllipoteichoic acid (n=24), linked, D-alanine substituted  (cytosol)
   Genes: 1598_._297_._peg_._1920

189. Maltodextrin glucosidase (dextrin)
   5 H2O + Dextrin → 6 D-Glucose  (cytosol)
   Genes: 1598_._297_._peg_._1295

190. anteisopentadecanoyl-lipoteichoic acid synthesis (n=24), linked, glucose substituted, EC 2.4.1.52
   24 UDP-glucose + Anteisopentadecanoyllipoteichoic acid (n=24), linked, unsubstituted ⇌ 24 UDP + Anteisopentadecanoyllipoteichoic acid (n=24), linked, glucose substituted  (cytosol)
   Genes: 1598_._297_._peg_._1298

191. UDPglucosamine 4-epimerase, EC 5.1.3.16
   UDP-glucosamine ⇌ UDP-galactosamine  (cytosol)
   Genes: 1598_._297_._peg_._747

192. O-Acylcarnitine acylhydrolase, EC 3.1.1.28
   H2O + O-Acylcarnitine ⇌ Carboxylic acid + H+ + Carnitine  (cytosol)
   Genes: 1598_._297_._peg_._1401

193. rxn07056, EC 3.5.1.1, 3.5.1.12, 3.5.1.19
   H2O + Amide ⇌ NH3 + Carboxylic acid  (cytosol)
   Genes: 1598_._297_._peg_._1616

194. ATP:erythritol 4-phosphotransferase, EC 2.7.1.27
   ATP + Phycite ⇌ ADP + D-Erythritol 4-phosphate  (cytosol)
   Genes: 1598_._297_._peg_._2001

195. 3-Oxooctodecanoyl-ACP:malonyl-[acyl-carrier-protein] C-acyltransferase (decarboxylating), EC 2.3.1.0
   hexadecanoyl-acp + Malonyl-acyl-carrierprotein- → CO2 + ACP + 3-Oxooctodecanoyl-ACP  (cytosol)
   Genes: 1598_._297_._peg_._1551 and 1598_._297_._peg_._1555

196. rxn04132
   H2O + 5-Hydroxyisourate → CO2 + H+ + (R)-Allantoin  (cytosol)

197. ATP:viomycin O-phosphotransferase, EC 2.7.1.103
   ATP + Viomycin ⇌ ADP + H+ + O-Phosphoviomycin  (cytosol)
   Genes: 1598_._297_._peg_._1607

198. anteisopentadecanoyl-Diacylglycerol kinase, EC 2.7.1.107
   ATP + 1,2-Dianteisopentadecanoyl-sn-glycerol ⇌ ADP + 1,2-dianteisopentadecanoyl-sn-glycerol 3-phosphate  (cytosol)
   Genes: 1598_._297_._peg_._1607

199. anteisopentadecanoyl-phosphatidate cytidylyltransferase, EC 2.7.7.41
   CTP + 1,2-dianteisopentadecanoyl-sn-glycerol 3-phosphate ⇌ PPi + H+ + CDP-1,2-dianteisopentadecanoylglycerol  (cytosol)
   Genes: 1598_._297_._peg_._639

200. anteisopentadecanoyl-lipoteichoic acid synthesis (n=24), unlinked, D-alanine substituted
   24 ATP + 24 D-Alanine + Anteisopentadecanoyllipoteichoic acid (n=24), linked, unsubstituted → 24 PPi + 24 AMP + 47 H+ + Anteisopentadecanoyllipoteichoic acid (n=24), linked, D-alanine substituted  (cytosol)
   Genes: 1598_._297_._peg_._1920

201. ATP:protein-L-histidine N(pi)-phosphotransferase, EC 2.7.13.1
   ATP + Protein histidine ⇌ ADP + H+ + Protein N-pros-phosphohistidine  (cytosol)
   Genes: 1598_._297_._peg_._1800 or 1598_._297_._peg_._251

202. L-Serine hydro-lyase (adding homocysteine), EC 4.2.1.22
   L-Serine + Selenohomocysteine ⇌ H2O + Selenocystathionine  (cytosol)
   Genes: 1598_._297_._peg_._967

203. isotetradecanoyl-lipoteichoic acid synthesis (n=24), linked, glucose substituted, EC 2.4.1.52
   24 UDP-glucose + Isotetradecanoyllipoteichoic acid (n=24), linked, unsubstituted ⇌ 24 UDP + Isotetradecanoyllipoteichoic acid (n=24), linked, glucose substituted  (cytosol)
   Genes: 1598_._297_._peg_._1298

204. rxn06750, EC 2.4.99.8
   CMP-N-acetylneuraminate + GM2 ⇌ CMP + H+ + GD2  (cytosol)
   Genes: 1598_._297_._peg_._1138

205. 4-methyl-trans-pent-2-enoyl-ACP:NAD+ oxidoreductase (A-specific), EC 1.3.1.0
   NADH + H+ + 4-methyl-trans-pent-2-enoyl-ACP → NAD + 4-methyl-pentanoyl-ACP  (cytosol)
   Genes: 1598_._297_._peg_._1545

206. 4-methyl-pentanoyl-ACP:malonyl-[acyl-carrier-protein] C-acyltransferase (decarboxylating), EC 2.3.1.0
   Malonyl-acyl-carrierprotein- + 4-methyl-pentanoyl-ACP → CO2 + ACP + 6-methyl-3-oxo-heptanoyl-ACP  (cytosol)
   Genes: 1598_._297_._peg_._1551 and 1598_._297_._peg_._1555

207. 12-methyl-trans-tridec-2-enoyl-ACP:NAD+ oxidoreductase (A-specific), EC 1.3.1.0
   NADH + H+ + 12-methyl-trans-tridec-2-enoyl-ACP → NAD + 12-methyl-tridecanoyl-ACP  (cytosol)
   Genes: 1598_._297_._peg_._1545

208. 12-methyl-tridecanoyl-ACP:malonyl-[acyl-carrier-protein] C-acyltransferase (decarboxylating), EC 2.3.1.0
   Malonyl-acyl-carrierprotein- + 12-methyl-tridecanoyl-ACP → CO2 + ACP + 14-methyl-3-oxo-pentadecanoyl-ACP  (cytosol)
   Genes: 1598_._297_._peg_._1551 and 1598_._297_._peg_._1555

209. [Protein]-L-serine epimerase, EC 5.1.1.16
   Protein serine ⇌ [Protein]-D-serine  (cytosol)
   Genes: 1598_._297_._peg_._1702

210. CMP-N-acetylneuraminate:alpha-N-acetylneuraminyl-2,3-beta-D-galactoside alpha-2,8-N-acetylneuraminyltransferase, EC 2.4.99.8
   CMP-N-acetylneuraminate + alpha-N-Acetylneuraminyl-2,3-beta-D-galactosyl-R ⇌ CMP + H+ + alpha-N-Acetylneuraminyl-2,8-alpha-N-acetylneuraminyl-2,3-beta-D- galactosyl-R  (cytosol)
   Genes: 1598_._297_._peg_._1138

211. isohexadecanoyl-lipoteichoic acid synthesis (n=24), linked, glucose substituted, EC 2.4.1.52
   24 UDP-glucose + Isohexadecanoyllipoteichoic acid (n=24), linked, unsubstituted ⇌ 24 UDP + Isohexadecanoyllipoteichoic acid (n=24), linked, glucose substituted  (cytosol)
   Genes: 1598_._297_._peg_._1298

212. Lysolecithin 2,3-acylmutase, EC 5.4.1.1
   3-Lysolecithin ⇌ 2-Lysolecithin  (cytosol)
   Genes: 1598_._297_._peg_._1207 or 1598_._297_._peg_._313

213. 3-Hydroxy-2-methylpropanoate:NAD+ oxidoreductase, EC 1.1.1.31
   NAD + 3-Hydroxyisobutyrate ⇌ NADH + H+ + 3-Oxo-2-methylpropanoate  (cytosol)
   Genes: 1598_._297_._peg_._1359

214. Dihydrolipoamide:NAD+ oxidoreductase, EC 1.8.1.4
   NAD + Dihydrolipoamide ⇌ NADH + H+ + Lipoamide  (cytosol)
   Genes: 1598_._297_._peg_._1723 or 1598_._297_._peg_._124

215. diacylglycerol kinase (n-C12:0), EC 2.7.1.107
   ATP + 1,2-Diacyl-sn-glycerol didodecanoyl ⇌ ADP + 1,2-didodecanoyl-sn-glycerol 3-phosphate  (cytosol)
   Genes: 1598_._297_._peg_._1607

216. CDP-diacylglycerol synthetase (n-C12:0), EC 2.7.7.41
   CTP + 1,2-didodecanoyl-sn-glycerol 3-phosphate ⇌ PPi + H+ + CDP-1,2-didodecanoylglycerol  (cytosol)
   Genes: 1598_._297_._peg_._639

217. glucosyltransferase III (LPS core synthesis)
   UDP-glucose + glucosyl-galactosyl-glucosyl-inner core oligosaccharide lipid A ⇌ UDP + glucosyl-glucosyl-galactosyl-glucosyl-inner core oligosaccharide lipid A  (cytosol)
   Genes: 1598_._297_._peg_._788

218. 8-methyl-trans-non-2-enoyl-ACP:NAD+ oxidoreductase (A-specific), EC 1.3.1.0
   NADH + H+ + 8-methyl-trans-non-2-enoyl-ACP → NAD + 8-methyl-nonanoyl-ACP  (cytosol)
   Genes: 1598_._297_._peg_._1545

219. 8-methyl-nonanoyl-ACP:malonyl-[acyl-carrier-protein] C-acyltransferase (decarboxylating), EC 2.3.1.0
   Malonyl-acyl-carrierprotein- + 8-methyl-nonanoyl-ACP → CO2 + ACP + 10-methyl-3-oxo-undecanoyl-ACP  (cytosol)
   Genes: 1598_._297_._peg_._1551 and 1598_._297_._peg_._1555

220. Undecaprenyl-diphospho-N-acetylmuramoyl-(N-acetylglucosamine)-, EC 6.3.1.2
   ATP + NH3 + Undecaprenyl-diphospho-N-acetylmuramoyl--N-acetylglucosamine-L-ala-D-glu-meso-2-6-diaminopimeloyl-D-ala-D-ala → ADP + Phosphate + H+ + Undecaprenyl-diphospho-N-acetylmuramoyl-(N-acetylglucosamine)-L-alanyl-D-glutaminyl-meso-2,6-diaminopimeloyl-D-alanyl-D-alanine  (cytosol)
   Genes: 1598_._297_._peg_._1162

221. adenylate kinase (Inorganic triphosphate)
   AMP + Triphosphate ⇌ ADP + PPi  (cytosol)
   Genes: 1598_._297_._peg_._1443

222. rxn04133
   H2O + 5-Hydroxyisourate → CO2 + H+ + Allantoin  (cytosol)

223. Acetamide amidohydrolase, EC 3.5.1.4
   H2O + Acetamide → NH3 + Acetate  (cytosol)
   Genes: 1598_._297_._peg_._621

224. hydrogen peroxide reductase (thioredoxin), EC 1.11.1.-
   H2O2 + trdrd → 2 H2O + trdox  (cytosol)
   Genes: Thioredoxin or Thioredoxin

225. trans-Octodec-2-enoyl-ACP:NAD+ oxidoreductase (A-specific), EC 1.3.1.0
   NADH + H+ + trans-Octodec-2-enoyl-ACP → NAD + Octodecanoyl-ACP  (cytosol)
   Genes: 1598_._297_._peg_._1545

226. isotetradecanoyl-Diacylglycerol kinase, EC 2.7.1.107
   ATP + 1,2-Diisotetradecanoyl-sn-glycerol ⇌ ADP + 1,2-diisotetradecanoyl-sn-glycerol 3-phosphate  (cytosol)
   Genes: 1598_._297_._peg_._1607

227. isotetradecanoyl-phosphatidate cytidylyltransferase, EC 2.7.7.41
   CTP + 1,2-diisotetradecanoyl-sn-glycerol 3-phosphate ⇌ PPi + H+ + CDP-1,2-diisotetradecanoylglycerol  (cytosol)
   Genes: 1598_._297_._peg_._639

228. rxn06759, EC 2.4.99.8
   CMP-N-acetylneuraminate + GM1 ⇌ CMP + H+ + GD1b  (cytosol)
   Genes: 1598_._297_._peg_._1138

229. diacylglycerol kinase (n-C14:0), EC 2.7.1.107
   ATP + 1,2-Diacyl-sn-glycerol ditetradecanoyl ⇌ ADP + 1,2-ditetradecanoyl-sn-glycerol 3-phosphate  (cytosol)
   Genes: 1598_._297_._peg_._1607

230. CDP-diacylglycerol synthetase (n-C14:0), EC 2.7.7.41
   CTP + 1,2-ditetradecanoyl-sn-glycerol 3-phosphate ⇌ PPi + H+ + CDP-1,2-ditetradecanoylglycerol  (cytosol)
   Genes: 1598_._297_._peg_._639

231. 2-dehydropantoate formaldehyde-lyase (3-methyl-2-oxobutanoate-forming), EC 2.1.2.11, 4.1.2.12
   2-Dehydropantoate ⇌ Formaldehyde + 3-Methyl-2-oxobutanoate  (cytosol)
   Genes: 1598_._297_._peg_._334

232. formaldehyde:NAD+ oxidoreductase (mycothiol-formylating), EC 1.2.1.-, 1.2.1.66
   NAD + Formaldehyde + Mycothiol ⇌ NADH + H+ + S-Formylmycothiol  (cytosol)
   Genes: 1598_._297_._peg_._1664

233. diacylglycerol kinase (n-C16:1), EC 2.7.1.107
   ATP + 1,2-Diacyl-sn-glycerol dihexadec-9-enoyl ⇌ ADP + 1,2-dihexadec-9-enoyl-sn-glycerol 3-phosphate  (cytosol)
   Genes: 1598_._297_._peg_._1607

234. CDP-diacylglycerol synthetase (n-C16:1), EC 2.7.7.41
   CTP + 1,2-dihexadec-9-enoyl-sn-glycerol 3-phosphate ⇌ PPi + H+ + CDP-1,2-dihexadec-9-enoylglycerol  (cytosol)
   Genes: 1598_._297_._peg_._639

235. Lysophospholipase L1 (2-acylglycerophosphoglycerol, n-C18:0) (periplasm), EC 3.1.1.5
   H+ + ocdca + Glycerophosphoglycerol → H2O + 1-Acyl-sn-glycero-3-phosphoglycerol octadecanoyl  (cytosol)

236. Phospholipase A2 (phosphatidylglycerol, n-C18:0) (periplasm), EC 3.1.1.4
   H+ + ocdca + 1-Acyl-sn-glycero-3-phosphoglycerol octadecanoyl → H2O + Phosphatidylglycerol dioctadecanoyl  (cytosol)

237. stearoyl-cardiolipin synthase
   2 Phosphatidylglycerol dioctadecanoyl → Glycerol + Stearoylcardiolipin (B. subtilis)  (cytosol)

238. anteisoheptadecanoyl-UDP-glucosyltransferase (monoglucosyl)
   UDP-glucose + 1,2-Dianteisoheptadecanoyl-sn-glycerol → UDP + Monoglucosyl-1,2 dianteisoheptadecanoylglycerol  (cytosol)

239. anteisoheptadecanoyl-UDP-glucosyltransferase (diglucosyl)
   UDP-glucose + Monoglucosyl-1,2 dianteisoheptadecanoylglycerol → UDP + Diglucosyl-1,2 dianteisoheptadecanoylglycerol  (cytosol)

240. anteisoheptadecanoyl-lipoteichoic acid synthesis (n=24), linked, unsubstituted, EC 2.7.8.12
   24 CDPglycerol + Diglucosyl-1,2 dianteisoheptadecanoylglycerol → 24 CMP + 24 H+ + Anteisoheptadecanoyllipoteichoic acid (n=24), linked, unsubstituted  (cytosol)

241. anteisoheptadecanoyl-lipoteichoic acid synthesis (n=24), linked, glucose substituted, EC 2.4.1.52
   24 UDP-glucose + Anteisoheptadecanoyllipoteichoic acid (n=24), linked, unsubstituted ⇌ 24 UDP + Anteisoheptadecanoyllipoteichoic acid (n=24), linked, glucose substituted  (cytosol)
   Genes: 1598_._297_._peg_._1298

242. anteisoheptadecanoyl-lipoteichoic acid synthesis (n=24), unlinked, D-alanine substituted
   24 ATP + 24 D-Alanine + Anteisoheptadecanoyllipoteichoic acid (n=24), linked, unsubstituted → 24 PPi + 24 AMP + 48 H+ + Anteisoheptadecanoyllipoteichoic acid (n=24), linked, D-alanine substituted  (cytosol)
   Genes: 1598_._297_._peg_._1920

243. anteisoheptadecanoyl-lipoteichoic acid synthesis (n=24), linked, N-acetylglucosamine substituted, EC 2.7.8.-
   24 UDP-N-acetylglucosamine + Anteisoheptadecanoyllipoteichoic acid (n=24), linked, unsubstituted → 24 UDP + Anteisoheptadecanoyllipoteichoic acid (n=24), linked, N-acetyl-D-glucosamine  (cytosol)

244. Lysophospholipase L2 (2-acylglycerophosphoethanolamine, n-C18:0), EC 3.1.1.5
   H+ + Glycerophosphoethanolamine + ocdca → H2O + 2-Acyl-sn-glycero-3-phosphoethanolamine (n-C18:0)  (cytosol)

245. Phospholipase A1 (phosphatidylethanolamine, n-C18:0) (periplasm), EC 3.1.1.32
   H+ + ocdca + 2-Acyl-sn-glycero-3-phosphoethanolamine (n-C18:0) → H2O + phosphatidylethanolamine dioctadecanoyl  (cytosol)

246. CDP-glycerol:poly(glycerophosphate) glycerophosphotransferase, EC 2.7.8.12
   45 CDPglycerol + N-Acetyl-beta-D-mannosaminyl-1,4-N-acetyl-D- glucosaminyldiphosphoundecaprenol → 45 CMP + 45 H+ + Prenol-45n teichoic acid  (cytosol)

247. Poly(glycerol-phosphate) alpha-glucosyltransferase, EC 2.4.1.52
   45 UDP-glucose + Prenol-45n teichoic acid ⇌ 45 UDP + Prenol-45n teichoic acid-glucose substituted  (cytosol)
   Genes: 1598_._297_._peg_._1298

248. D-alanine-poly(phosphoribitol) ligase, EC 6.1.1.13
   45 ATP + 45 D-Alanine + Prenol-45n teichoic acid → 45 PPi + 45 AMP + 90 H+ + Prenol-45n teichoic acid-alanine substituted  (cytosol)
   Genes: 1598_._297_._peg_._1917 and 1598_._297_._peg_._1918 and 1598_._297_._peg_._1920

249. TECA4S
   H2O + 30 UDP-glucose + 30 UDP-N-acetyl-D-galactosamine → 30 UDP + 30 H+ + 30 UMP + tcam  (cytosol)

250. isoheptadecanoyl-UDP-glucosyltransferase (monoglucosyl)
   UDP-glucose + 1,2-Diisoheptadecanoyl-sn-glycerol → UDP + Monoglucosyl-1,2 diisoheptadecanoylglycerol  (cytosol)

251. isoheptadecanoyl-UDP-glucosyltransferase (diglucosyl)
   UDP-glucose + Monoglucosyl-1,2 diisoheptadecanoylglycerol → UDP + Diglucosyl-1,2 diisoheptadecanoylglycerol  (cytosol)

252. isoheptadecanoyl-lipoteichoic acid synthesis (n=24), linked, unsubstituted, EC 2.7.8.12
   24 CDPglycerol + Diglucosyl-1,2 diisoheptadecanoylglycerol → 24 CMP + 24 H+ + Isoheptadecanoyllipoteichoic acid (n=24), linked, unsubstituted  (cytosol)

253. isoheptadecanoyl-lipoteichoic acid synthesis (n=24), linked, glucose substituted, EC 2.4.1.52
   24 UDP-glucose + Isoheptadecanoyllipoteichoic acid (n=24), linked, unsubstituted ⇌ 24 UDP + Isoheptadecanoyllipoteichoic acid (n=24), linked, glucose substituted  (cytosol)
   Genes: 1598_._297_._peg_._1298

254. isoheptadecanoyl-lipoteichoic acid synthesis (n=24), unlinked, D-alanine substituted
   24 ATP + 24 D-Alanine + Isoheptadecanoyllipoteichoic acid (n=24), linked, unsubstituted → 24 PPi + 24 AMP + 48 H+ + Isoheptadecanoyllipoteichoic acid (n=24), linked, D-alanine substituted  (cytosol)
   Genes: 1598_._297_._peg_._1920

255. isoheptadecanoyl-lipoteichoic acid synthesis (n=24), linked, N-acetylglucosamine substituted, EC 2.7.8.-
   24 UDP-N-acetylglucosamine + Isoheptadecanoyllipoteichoic acid (n=24), linked, unsubstituted → 24 UDP + Isoheptadecanoyllipoteichoic acid (n=24), linked, N-acetyl-D-glucosamine  (cytosol)

256. stearoyl-UDP-glucosyltransferase (monoglucosyl)
   UDP-glucose + 1,2-Diacyl-sn-glycerol dioctadecanoyl → UDP + Monoglucosyl-1,2 distearoylglycerol  (cytosol)

257. stearoyl-UDP-glucosyltransferase (diglucosyl)
   UDP-glucose + Monoglucosyl-1,2 distearoylglycerol → UDP + Diglucosyl-1,2 distearoylglycerol  (cytosol)

258. stearoyl-lipoteichoic acid synthesis (n=24), linked, unsubstituted, EC 2.7.8.12
   24 CDPglycerol + Diglucosyl-1,2 distearoylglycerol → 24 CMP + 24 H+ + Stearoyllipoteichoic acid (n=24), linked, unsubstituted  (cytosol)

259. stearoyl-lipoteichoic acid synthesis (n=24), linked, glucose substituted, EC 2.4.1.52
   24 UDP-glucose + Stearoyllipoteichoic acid (n=24), linked, unsubstituted ⇌ 24 UDP + Stearoyllipoteichoic acid (n=24), linked, glucose substituted  (cytosol)
   Genes: 1598_._297_._peg_._1298

260. stearoyl-lipoteichoic acid synthesis (n=24), unlinked, D-alanine substituted
   24 ATP + 24 D-Alanine + Stearoyllipoteichoic acid (n=24), linked, unsubstituted → 24 PPi + 24 AMP + 48 H+ + Stearoyllipoteichoic acid (n=24), linked, D-alanine substituted  (cytosol)
   Genes: 1598_._297_._peg_._1920

261. stearoyl-lipoteichoic acid synthesis (n=24), linked, N-acetylglucosamine substituted, EC 2.7.8.-
   24 UDP-N-acetylglucosamine + Stearoyllipoteichoic acid (n=24), linked, unsubstituted → 24 UDP + Stearoyllipoteichoic acid (n=24), linked, N-acetyl-D-glucosamine  (cytosol)

262. trans-hexaprenyltranstransferase, EC 2.5.1.-, 2.5.1.30
   Isopentenyldiphosphate + all-trans-Hexaprenyl diphosphate → PPi + H+ + all-trans-Heptaprenyl diphosphate  (cytosol)

263. rxn12008, EC 2.5.1.-
   Isopentenyldiphosphate + all-trans-Heptaprenyl diphosphate → PPi + H+ + Farnesylfarnesylgeraniol  (cytosol)

264. 2-octaprenyl-6-methoxyphenol hydroxylase
   O2 + 2-Octaprenyl-6-methoxyphenol → H2O + 2-Octaprenyl-6-methoxy-1,4-benzoquinone  (cytosol)

265. Adenosine 3',5'-bisphosphate 3'-phosphohydrolase, EC 3.1.3.7
   H2O + Adenosine 3-5-bisphosphate → Phosphate + AMP  (cytosol)

266. acyl-CoA dehydrogenase (isovaleryl-CoA), EC 1.3.99.10
   NADH + H+ + Dimethylacryloyl-CoA → NAD + Isovaleryl-CoA  (cytosol)

267. (S)-2-methylbutanoyl-CoA:oxygen 2,3-oxidoreductase, EC 1.3.99.2
   2 H2O + 2 Tiglyl-CoA → O2 + 2 2-Methylbutyryl-CoA  (cytosol)

268. 2-octaprenylphenol hydroxylase
   O2 + 2 2-Octaprenylphenol → 2 2-Octaprenyl-6-hydroxyphenol  (cytosol)

269. biotin-carboxyl-carrier-protein:carbon-dioxide ligase (ADP-forming), EC 6.3.4.14
   ATP + H2CO3 + Holo-[carboxylase] ⇌ ADP + Phosphate + H+ + Carboxybiotin-carboxyl-carrier protein  (cytosol)
   Genes: 1598_._297_._peg_._1548 and 1598_._297_._peg_._1550

270. Acetyl-CoA:carbon-dioxide ligase (ADP-forming), EC 6.4.1.2
   Acetyl-CoA + Carboxybiotin-carboxyl-carrier protein → Malonyl-CoA + Holo-[carboxylase]  (cytosol)
   Genes: 1598_._297_._peg_._1546 and 1598_._297_._peg_._1547

271. NADH dehydrogenase (menaquinone-8 & 0 protons), EC 1.6.5.3
   NADH + H+ + Menaquinone 8 → NAD + Menaquinol 8  (cytosol)
   Genes: 1598_._297_._peg_._1248

272. L-Lactate dehydrogenase (menaquinone), EC 1.1.2.3
   L-Lactate + Menaquinone 8 → Pyruvate + Menaquinol 8  (cytosol)
   Genes: 1598_._297_._peg_._234 or 1598_._297_._peg_._533 or 1598_._297_._peg_._662 or 1598_._297_._peg_._712

273. S-Adenosyl-L-methionine:unsaturated-phospholipid methyltransferase (methenylating), EC 2.1.1.16
   S-Adenosyl-L-methionine + Phospholipid olefinic fatty acid ⇌ S-Adenosyl-homocysteine + H+ + Phospholipid methylene fatty acid  (cytosol)
   Genes: 1598_._297_._peg_._1189

274. S-adenosylmethione:2-demthylmenaquinone methyltransferase (menaquinone 7)
   S-Adenosyl-homocysteine + H+ + Menaquinone 7 → S-Adenosyl-L-methionine + 2dmmq7  (cytosol)

275. S-adenosylmethione:2-demethylmenaquinone methyltransferase
   S-Adenosyl-L-methionine + 2-Demethylmenaquinone 8 → S-Adenosyl-homocysteine + H+ + Menaquinone 8  (cytosol)

276. 1,4-dihydroxy-2-naphthoate octaprenyltransferase
   NADH + CO2 + PPi + H+ + 2dmmq7 → NAD + 1-4-Dihydroxy-2-naphthoate + all-trans-Heptaprenyl diphosphate  (cytosol)